# De Novo Triacylglycerol Biosynthesis TG(22:2(13Z,16Z)/18:4(6Z,9Z,12Z,15Z)/20:5(5Z,8Z,11Z,14Z,17Z)) (SMP0173715)

Organism: Rattus norvegicus
Category: Metabolite Pathway / Metabolic
Propagated by homology from SMP0025180

## Description
A triglyceride (TG, triacylglycerol, TAG, or triacylglyceride) is an ester derived from glycerol and three fatty acids. Triglycerides are the main constituents of body fat in humans and other animals, as well as vegetable fat. They are also present in the blood to enable the bidirectional transference of adipose fat and blood glucose from the liver, and are a major component of human skin oils. (Wikipedia) De novo biosynthesis of triglycerides is also known as the phosphatidic acid pathway, and it is mainly associated with the liver and adipose tissue. All membrane-localized enzymes are coloured dark green in the image. First, dihydroxyacetone phosphate (or glycerone phosphate) from glycolysis is used by the cytosolic enzyme glycerol-3-phosphate dehydrogenase [NAD(+)] to synthesize sn-glycerol 3-phosphate. Second, the mitochondrial outer membrane enzyme glycerol-3-phosphate acyltransferase esterifies an acyl-group to the sn-1 position of sn-glycerol 3-phosphate to form 1-acyl-sn-glycerol 3-phosphate (lysophosphatidic acid or LPA). The next three steps are localized to the endoplasmic reticulum membrane. The enzyme 1-acyl-sn-glycerol-3-phosphate acyltransferase converts LPA into phosphatidic acid (1,2-diacyl-sn-glycerol 3-phosphate) by esterifying an acyl-group to the sn-2 position of the glycerol backbone. Next, magnesium-dependent phosphatidate phosphatase catalyzes the conversion of phosphatidic acid into diacylglycerol. Last, the enzyme diacylglycerol O-acyltransferase synthesizes triacylglycerol from diacylglycerol and a fatty acyl-CoA.

## Proteins
Glycerol-3-phosphate dehydrogenase [NAD(+)], cytoplasmic (Gpd1, Q5I0F4)

## Metabolites
Coenzyme A; DG(22:2(13Z,16Z)/18:4(6Z,9Z,12Z,15Z)/0:0); Dihydroxyacetone phosphate; Docosadienoyl-CoA; Eicosapentaenoyl-CoA; Glycerol 3-phosphate; Hydrogen Ion; LysoPA(22:2(13Z,16Z)/0:0); NAD; NADH; PA(22:2(13Z,16Z)/18:4(6Z,9Z,12Z,15Z)); Phosphate; Stearidonoyl-CoA; TG(22:2(13Z,16Z)/18:4(6Z,9Z,12Z,15Z)/20:5(5Z,8Z,11Z,14Z,17Z)); Water

## Reactions among these elements
1. Dihydroxyacetone phosphate + NADH => Glycerol 3-phosphate + NAD; enzyme: Glycerol-3-phosphate dehydrogenase [NAD(+)], cytoplasmic
2. Docosadienoyl-CoA + Glycerol 3-phosphate => Coenzyme A + LysoPA(22:2(13Z,16Z)/0:0); enzyme: Glycerol-3-phosphate acyltransferase (Gpat2)
3. LysoPA(22:2(13Z,16Z)/0:0) + Stearidonoyl-CoA => Coenzyme A + PA(22:2(13Z,16Z)/18:4(6Z,9Z,12Z,15Z)); enzyme: 1-Acyl-sn-glycerol-3-phosphate acyltransferase
4. PA(22:2(13Z,16Z)/18:4(6Z,9Z,12Z,15Z)) + Water => DG(22:2(13Z,16Z)/18:4(6Z,9Z,12Z,15Z)/0:0) + Phosphate; enzyme: Phosphatidate phosphatase
5. DG(22:2(13Z,16Z)/18:4(6Z,9Z,12Z,15Z)/0:0) + Eicosapentaenoyl-CoA => TG(22:2(13Z,16Z)/18:4(6Z,9Z,12Z,15Z)/20:5(5Z,8Z,11Z,14Z,17Z)) + Coenzyme A; enzyme: Diacylglycerol O-acyltransferase

## References
PMID 15057822, PMID 22673903